Tryptophan metabolism in Escherichia coli P0304816 3
Subsystem of AGORA2 Escherichia coli P0304816 3, a genome-scale metabolic model of Escherichia coli P0304816 3, version 2.01. It holds 11 reactions and 12 genes.

- 2 Acetyl-CoA <-> Acetoacetyl-CoA + CoA in the cytosol. Acetyl Coenzyme A C-Acetyltransferase (EC 2.3.1.9), encoded by (ECP03048163_RS21100 or ECP03048163_RS13070) or (ECP03048163_RS13070 or ECP03048163_RS21100 or ECP03048163_RS15440). Rhea 21039; KEGG R00238; MetaNetX MNXR95194.
- chorismate + L-glutamine -> anthranilate + L-glutamate + H+ + Pyruvate in the cytosol. anthranilate synthase (EC 4.1.3.27), encoded by 1116179.3.1460_1.peg. MetaNetX MNXR32743.
- anthranilate + 5-Phospho-alpha-D-ribose 1-diphosphate -> Diphosphate + N-(5-Phospho-D-ribosyl)anthranilate in the cytosol. anthranilate phosphoribosyltransferase (EC 2.4.2.18), encoded by 1116179.3.1459_5.peg. MetaNetX MNXR68365.
- N-(5-Phospho-D-ribosyl)anthranilate <-> 1-(2-Carboxyphenylamino)-1-deoxy-D-ribulose 5-phosphate in the cytosol. phosphoribosylanthranilate isomerase (EC 5.3.1.24), encoded by 1116179.3.1458_9_6.peg. MetaNetX MNXR4422.
- 1-(2-Carboxyphenylamino)-1-deoxy-D-ribulose 5-phosphate + H+ -> C-(3-Indolyl)-glycerol 3-phosphate + CO2 + H2O in the cytosol. indole-3-glycerol-phosphate synthase (EC 4.1.1.48), encoded by 1116179.3.1458_9_6.peg. MetaNetX MNXR3091.
- C-(3-Indolyl)-glycerol 3-phosphate + L-serine -> Glyceraldehyde 3-phosphate + H2O + L-tryptophan in the cytosol. tryptophan synthase (indoleglycerol phosphate) (EC 4.2.1.20), encoded by 1116179.3.1456_10.peg or 1116179.3.1457_11.peg. MetaNetX MNXR7565.
- C-(3-Indolyl)-glycerol 3-phosphate <-> Glyceraldehyde 3-phosphate + Indole in the cytosol. (1S,2R)-1-C-(indol-3-yl)glycerol 3-phosphate (EC 4.2.1.20), encoded by ECP03048163_RS07490 and ECP03048163_RS07485. MetaNetX MNXR9546.
- Indole + L-serine -> H2O + L-tryptophan in the cytosol. tryptophan synthase (indole) (EC 4.2.1.122, 4.2.1.20), encoded by ECP03048163_RS07490 and ECP03048163_RS07485.
- O2 + L-tryptophan -> CO2 + H2O + Indole-3-acetamide in the cytosol. Tryptophan 2-monooxygenase (EC 1.13.12.3), no gene assigned. MetaNetX MNXR7538.
- H2O + L-tryptophan -> Indole + Ammonium + Pyruvate in the cytosol. Tryptophanase (L-tryptophan) irreversible, no gene assigned.
- chorismate + Ammonium -> anthranilate + H2O + H+ + Pyruvate in the cytosol. anthranilate synthase 2 (EC 4.1.3.27), encoded by ECP03048163_RS07505 and ECP03048163_RS07500. MetaNetX MNXR81688.